Ubiquinone and other terpenoid-quinone biosynthesis in Chlamydia trachomatis serovar B (strain Jali20/OT)
Subsystem of Path2Models BMID000000141189, a genome-scale metabolic model of Chlamydia trachomatis serovar B (strain Jali20/OT). It holds 12 reactions and 4 genes.
The model assigns no subsystems; reactions are grouped by the KEGG pathway of their KEGG reaction, so a group may be only a fragment of its pathway. Arrows are two-way because the pipeline did not curate directions.

- H(+) + 4-Hydroxy-3-polyprenylbenzoate <-> CO(2) + 2-Polyprenylphenol in the intracellular. 4-hydroxy-3-polyprenylbenzoate carboxy-lyase (EC 4.1.1.-), encoded by JALI_2141.
- H(+) + 4-hydroxy-3-octaprenylbenzoate <-> CO(2) + 2-octaprenylphenol in the intracellular. 3-octaprenyl-4-hydroxybenzoate carboxy-lyase (EC 4.1.1.-), encoded by JALI_2141 or MetaCyc_GJU4_231_MONOMER.
- 3-(all-trans-octaprenyl)benzene-1,2-diol + H2O + NADP(+) <-> H(+) + 2-octaprenylphenol + dioxygen + NADPH in the intracellular. R04987 (EC 1.14.13.-), no gene assigned.
- H(+) + Phylloquinone + S-adenosyl-L-homocysteine <-> S-adenosyl-L-methionine + demethylphylloquinone in the intracellular. R06859 (EC 2.1.1.163), encoded by JALI_4291.
- H(+) + S-adenosyl-L-homocysteine + Menaquinone <-> S-adenosyl-L-methionine + 2-Demethylmenaquinone in the intracellular. S-adenosyl-L-methione:demethylmenaquinone methyltransferase (EC 2.1.1.163), encoded by JALI_4291.
- S-adenosyl-L-homocysteine + 2-Polyprenyl-3-methyl-6-methoxy-1,4-benzoquinone <-> S-adenosyl-L-methionine + 2-Polyprenyl-6-methoxy-1,4-benzoquinone in the intracellular. R08774 (EC 2.1.1.201), encoded by JALI_4291.
- H(+) + S-adenosyl-L-homocysteine + 2-Octaprenyl-3-methyl-6-methoxy-1,4-benzoquinone <-> S-adenosyl-L-methionine + 6-methoxy-2-octaprenyl-1,4-benzoquinone in the intracellular. methyltransferase (EC 2.1.1.163, 2.1.1.201), encoded by JALI_4291.
- H(+) + 2-methoxy-6-(all-trans-octaprenyl)phenol + S-adenosyl-L-homocysteine <-> S-adenosyl-L-methionine + 3-(all-trans-octaprenyl)benzene-1,2-diol in the intracellular. S-adenosyl-L-methionine:3-(all-trans-octaprenyl)benzene-1,2-diol 2-O-methyltransferase (EC 2.1.1.222, 2.1.1.64), no gene assigned.
- H(+) + diphosphate(3-) + 4-Hydroxy-3-polyprenylbenzoate <-> 4-hydroxybenzoate + all-trans-Polyprenyl diphosphate in the intracellular. Polyisopentenylpyrolinate:4-hydroxybenzoate nonaprenyltransferase (EC 2.5.1.-, 2.5.1.39), encoded by JALI_2131.
- 4-hydroxybenzoate + all-trans-Octaprenyl diphosphate <-> diphosphate(3-) + 4-hydroxy-3-octaprenylbenzoate in the intracellular. all-trans-octaprenyl-diphosphate:4-hydroxybenzoate 3-octaprenyltransferase (EC 2.5.1.-, 2.5.1.39), encoded by JALI_2131.
- all-trans-Hexaprenyl diphosphate + 4-hydroxybenzoate <-> diphosphate(3-) + 3-hexaprenyl-4-hydroxybenzoate in the intracellular. R05616 (EC 2.5.1.-, 2.5.1.39), no gene assigned.
- H(+) + diphosphate(3-) + nonaprenyl-4-hydroxybenzoate <-> 4-hydroxybenzoate + Solanesyl diphosphate in the intracellular. solanesyl-diphosphate:4-hydroxybenzoate nonaprenyltransferase (EC 2.5.1.39), no gene assigned.

Genes: JALI_2141, MetaCyc_GJU4_231_MONOMER, JALI_2131, JALI_4291